Selenocompound metabolism in an organism or community that the file does not name
Subsystem of Model Exported from COBRA Toolbox (gibbslab/GSMs), a genome-scale metabolic model of an organism or community that the file does not name. It holds 12 reactions and 19 genes.
The model file names no subsystems; reactions are grouped by the subsystem or pathway that their identifiers have in BiGG, VMH, KEGG or MetaCyc, so a group may be only a fragment of its pathway.

1. Hydrogen selenide:NADP+ oxidoreductase (R03596)
   3 H2O + 3 NADP+ + Selenide ⇌ 5 H+ + 3 NADPH + Selenite  (cytosol)
   Genes: 102598915 and 102599463 and 102601160 and 102585390

2. ATP:sulfate adenylyltransferase (R04929)
   ATP + Selenate → Diphosphate + Adenylylselenate  (cytosol)
   Genes: 102593763 and 102593050 and 102593381

3. O-Phosphorylhomoserine succinate-lyase (adding cysteine) (R04944)
   L_Selenocysteine + O_Phosphorylhomoserine → Orthophosphate + L_Selenocystathionine  (cytosol)
   Genes: 102577457 and 102577796 and 102601571

4. Selenocystathionine L-homocysteine-lyase (deaminating) (R04941)
   H2O + L_Selenocystathionine → NH3 + Pyruvate + Selenohomocysteine  (cytosol)
   Genes: 102577774

5. 5-methyltetrahydropteroyltri-L-glutamate:L-selenohomocysteine Se-methyltransferase (R09365)
   5_Methyltetrahydropteroyltri_L_glutamate + Selenohomocysteine → L_Selenomethionine + Tetrahydropteroyltri_L_glutamate  (cytosol)
   Genes: 102588440 and 102577638

6. S-Adenosyl-L-methionine:L-methionine S-methyltransferase (R04772)
   S_Adenosyl_L_methionine + L_Selenomethionine ⇌ S_Adenosyl_L_homocysteine + Se_Methylselenomethionine  (cytosol)
   Genes: 102601157

7. Selenomethionine methanethiol-lyase (deaminating) (R04770)
   H2O + L_Selenomethionine ⇌ NH3 + 2_Oxobutanoate + Methaneselenol  (cytosol)
   Genes: 102589744 and 102601278

8. Selenomethionine:tRNAMet ligase (AMP-forming) (R04773)
   ATP + L_Selenomethionine + tRNA(Met) → AMP + Diphosphate + Selenomethionyl_tRNA(Met)  (cytosol)
   Genes: 102605729 and 102583584

9. O-Succinyl-L-homoserine succinate-lyase (adding cysteine) (R04946)
   O_Succinyl_L_homoserine + L_Selenocysteine ⇌ Succinate + L_Selenocystathionine  (cytosol)
   Genes: 102577457 and 102577796 and 102601571

10. methaneselenol:NADP+ oxidoreductase (R09372)
   2 H+ + 2 NADPH + Methylselenic acid → 2 H2O + 2 NADP+ + Methaneselenol  (cytosol)
   Genes: 102598915 and 102599463 and 102601160 and 102585390

11. L-methionine:methylselenopyruvate aminotransferase (R09373)
   Se_Methyl_L_selenocysteine + 4_Methylthio_2_oxobutanoic acid → L_Methionine + Methylselenopyruvate  (cytosol)

12. Selenocysteine reductase (R03599)
   Reduced acceptor + L_Selenocysteine → L_Alanine + an oxidized electron carrier + Hydrogen selenide  (cytosol)
   Genes: 102588991

Genes: 102601157, 102589744, 102601278, 102598915, 102599463, 102601160, 102585390, 102593763, 102593050, 102593381, 102577774, 102588440, 102577638, 102605729, 102583584, 102577457, 102577796, 102601571, 102588991